One subsystem of KBase model GCF_000227665.2, a genome-scale metabolic model of Thiomicrospira aerophila AL3: 17 reactions and 18 genes.
The model file names no subsystems; reactions are grouped by the subsystem or pathway that their identifiers have in BiGG, VMH, KEGG or MetaCyc, so a group may be only a fragment of its pathway.

1. ATP:L-aspartate 4-phosphotransferase, EC 2.7.2.4
   ATP + L-Aspartate <=> ADP + 4-Phospho-L-aspartate  (cytosol)
   Genes: THIAE_RS07265

2. L-Aspartate-4-semialdehyde:NADP+ oxidoreductase (phosphorylating), EC 1.2.1.11
   NADPH + H+ + 4-Phospho-L-aspartate => NADP + Phosphate + L-Aspartate4-semialdehyde  (cytosol)
   Genes: THIAE_RS06315

3. L-Homoserine:NAD+ oxidoreductase, EC 1.1.1.3
   NAD + L-Homoserine <=> NADH + H+ + L-Aspartate4-semialdehyde  (cytosol)
   Genes: THIAE_RS05285

4. L-Homoserine:NADP+ oxidoreductase, EC 1.1.1.3
   NADP + L-Homoserine <=> NADPH + H+ + L-Aspartate4-semialdehyde  (cytosol)
   Genes: THIAE_RS05285

5. ATP:(R)-glycerate 3-phosphotransferase, EC 2.7.1.31
   ATP + Glycerate <=> ADP + H+ + 3-Phosphoglycerate  (cytosol)
   Genes: THIAE_RS09800

6. 3-Phospho-D-glycerate:NAD+ 2-oxidoreductase, EC 1.1.1.95
   NAD + 3-Phosphoglycerate <=> NADH + H+ + 3-Phosphonooxypyruvate  (cytosol)
   Genes: THIAE_RS02065

7. 3-Phosphoserine:2-oxoglutarate aminotransferase, EC 2.6.1.52
   2-Oxoglutarate + phosphoserine <=> L-Glutamate + 3-Phosphonooxypyruvate  (cytosol)
   Genes: THIAE_RS04775

8. glycine:oxygen oxidoreductase (deaminating), EC 1.4.3.19, 1.4.3.2, 1.4.3.3
   H2O + O2 + Glycine => NH3 + H2O2 + Glyoxalate  (cytosol)
   Genes: THIAE_RS09945

9. ATP:L-homoserine O-phosphotransferase, EC 2.7.1.39
   ATP + L-Homoserine <=> ADP + H+ + O-Phospho-L-homoserine  (cytosol)
   Genes: THIAE_RS00350

10. O-phospho-L-homoserine phosphate-lyase (adding water;L-threonine-forming), EC 4.2.3.1, 4.2.99.2
   H2O + O-Phospho-L-homoserine => Phosphate + L-Threonine  (cytosol)
   Genes: THIAE_RS05275

11. L-threonine ammonia-lyase (2-oxobutanoate-forming), EC 4.3.1.19
   L-Threonine => NH3 + 2-Oxobutyrate  (cytosol)
   Genes: THIAE_RS03495

12. O-phospho-L-serine phosphohydrolase, EC 3.1.3.3
   H2O + phosphoserine => Phosphate + L-Serine  (cytosol)
   Genes: THIAE_RS07580 and THIAE_RS05405

13. 5,10-Methylenetetrahydrofolate:glycine hydroxymethyltransferase, EC 2.1.2.1
   H2O + Glycine + 5-10-Methylenetetrahydrofolate <=> L-Serine + Tetrahydrofolate  (cytosol)
   Genes: THIAE_RS03635

14. L-serine hydro-lyase [adding 1-C-(indol-3-yl)glycerol 3-phosphate; L-tryptophan and glyceraldehyde-3-phosphate-forming], EC 4.2.1.20
   L-Serine + Indoleglycerol phosphate => H2O + L-Tryptophan + Glyceraldehyde3-phosphate  (cytosol)
   Genes: THIAE_RS06295 and THIAE_RS06300

15. S-aminomethyldihydrolipoylprotein:(6S)-tetrahydrofolate aminomethyltransferase (ammonia-forming), EC 2.1.2.10
   Tetrahydrofolate + S-Aminomethyldihydrolipoylprotein => NH3 + 5-10-Methylenetetrahydrofolate + Dihydrolipolprotein  (cytosol)
   Genes: THIAE_RS01650

16. dihydrolipoylprotein:NAD+ oxidoreductase, EC 1.8.1.4
   NAD + Dihydrolipolprotein <=> NADH + H+ + Lipoylprotein  (cytosol)
   Genes: THIAE_RS02475 or (THIAE_RS01650 and THIAE_RS00160) or THIAE_RS01650

17. glycine:lipoylprotein oxidoreductase (decarboxylating and acceptor-aminomethylating), EC 1.4.4.2
   Glycine + H+ + Lipoylprotein => CO2 + S-Aminomethyldihydrolipoylprotein  (cytosol)
   Genes: THIAE_RS00160

Subsystem: Glycine, serine and threonine metabolism